A KEGG organism pathway
Organism: Paenibacillus sp. CAA11 (Prokaryotes > Bacteria > Bacilli > Paenibacillus)
Projected from a reference pathway through KEGG orthologs, so not all of it need apply to this organism.
Only part of this genome's gene assignments is listed here.

Reactions
L-Glutamate <=> Ammonia + 2-Oxoglutarate. L-Glutamate + NADP+ + H2O <=> 2-Oxoglutarate + Ammonia + NADPH + H+ (R00248, EC 1.4.1.13). Catalysed by glutamate synthase (NADPH) small chain: DCC85_11835.
L-Glutamine + 2-Oxoglutarate => L-Glutamate. 2 L-Glutamate + NADP+ <=> L-Glutamine + 2-Oxoglutarate + NADPH + H+ (R00114, EC 1.4.1.13). Catalysed by glutamate synthase (NADPH) small chain: DCC85_11835.
L-Glutamate => L-Glutamine. ATP + L-Glutamate + Ammonia <=> ADP + Orthophosphate + L-Glutamine (R00253, EC 6.3.1.2). Catalysed by glutamine synthetase: glnA (DCC85_06930), glnA (DCC85_12065).
L-Glutamine => Ammonia + L-Glutamate. L-Glutamine + H2O <=> L-Glutamate + Ammonia (R00256, EC 3.5.1.2). Catalysed by phosphoribosylformylglycinamidine synthase subunit PurQ / glutaminase: DCC85_03560.
2-Oxoglutaramate => 2-Oxoglutarate. 2-Oxoglutaramate + H2O <=> 2-Oxoglutarate + Ammonia (R00269, EC 3.5.1.3). Catalysed by omega-amidase: DCC85_12455.
L-Glutamine => D-Glucosamine 6-phosphate. L-Glutamine + D-Fructose 6-phosphate <=> L-Glutamate + D-Glucosamine 6-phosphate (R00768, EC 2.6.1.16). Catalysed by glutamine---fructose-6-phosphate transaminase (isomerizing): glmS (DCC85_19225).
Pyruvate => L-Alanine. L-Alanine + NAD+ + H2O <=> Pyruvate + Ammonia + NADH + H+ (R00396, EC 1.4.1.1). Catalysed by alanine dehydrogenase: ald (DCC85_13520).
2-Oxosuccinamate => Oxaloacetate. 2-Oxosuccinamate + H2O <=> Oxaloacetate + Ammonia (R00348, EC 3.5.1.3). Catalysed by omega-amidase: DCC85_12455.
L-Aspartate => Oxaloacetate. L-Aspartate + H2O + Oxygen <=> Oxaloacetate + Ammonia + Hydrogen peroxide (R00357, EC 1.4.3.16). Catalysed by L-aspartate oxidase: nadB (DCC85_00300).
L-Aspartate <=> L-Asparagine. ATP + L-Aspartate + L-Glutamine + H2O <=> AMP + Diphosphate + L-Asparagine + L-Glutamate (R00578, EC 6.3.5.4). Catalysed by asparagine synthase (glutamine-hydrolysing): asnB (DCC85_17385).
N-(L-Arginino)succinate => Fumarate. N-(L-Arginino)succinate <=> Fumarate + L-Arginine (R01086, EC 4.3.2.1). Catalysed by argininosuccinate lyase: argH (DCC85_19980).

This pathway is Alanine, aspartate and glutamate metabolism - Paenibacillus sp. CAA11.
KEGG pathway pacl00250
Class: Metabolism > Amino acid metabolism
